A KEGG organism pathway
Organism: Bacillus anthracis Sterne (Prokaryotes > Bacteria > Bacilli > Bacillus)
Derived from the reference map by orthology, which does not show that the pathway is active here.

Reactions
- Phosphonoacetaldehyde => Acetaldehyde. Phosphonoacetaldehyde + H2O <=> Acetaldehyde + Orthophosphate (R00747, EC 3.11.1.1). Catalysed by phosphonoacetaldehyde hydrolase: BAS1239.
- 2-Aminoethylphosphonate => Phosphonoacetaldehyde. 2-Aminoethylphosphonate + Pyruvate <=> Phosphonoacetaldehyde + L-Alanine (R04152, EC 2.6.1.37). Catalysed by 2-aminoethylphosphonate-pyruvate transaminase: BAS1240.

Compounds on the reference map, across all species
Pyruvate; Acetate; Glycine; Formate; Phosphoenolpyruvate; Acetaldehyde; D-Ribose 5-phosphate; D-Ribose 1,5-bisphosphate; Methane; 3-Phosphonopyruvate; Phosphonoacetaldehyde; 2-Aminoethylphosphonate; L-Phosphinothricin; 2-Amino-3-phosphonopropanoate; CMP-2-aminoethylphosphonate; CMP-N-trimethyl-2-aminoethylphosphonate; Diacylglyceryl-2-aminoethylphosphonate; Diacylglyceryl-N-trimethyl-2-aminoethylphosphonate; Lipophosphonoglycan; (2-Amino-1-hydroxyethyl)phosphonate; N-Monomethyl-2-aminoethylphosphonate; N-Dimethyl-2-aminoethylphosphonate; Ceramide 2-aminoethylphosphonate; Phosphonoacetate; Ciliatocholate; 1-Carboxyvinyl carboxyphosphonate; 3-(Hydrohydroxyphosphoryl)pyruvate; 2-Hydroxyethylphosphonate; Hydroxymethylphosphonate; Phosphonoformate; Bialaphos; N-Trimethyl-2-aminoethylphosphonate; Rhizocticin B; 2-Oxo-4-phosphonobutanoate; FR 900098; Formylphosphonate; Rhizocticin A; Phosphonoformyl-CMP; 2-Phosphinomethylmalate; Deamino-alpha-keto-demethylphosphinothricin; N-Acetyldemethylphosphinothricin; N-Acetyldemethylphosphinothricin tripeptide; N-Acetylbialaphos; N-Acetylphosphinothricin; Rhizocticin C; Rhizocticin D; Demethylphosphinothricin; Methylphosphonate; alpha-D-Ribose 1-methylphosphonate 5-triphosphate; alpha-D-Ribose 1-methylphosphonate 5-phosphate; alpha-D-Ribose 1,2-cyclic phosphate 5-phosphate; D-Ribose 2,5-bisphosphate; 3-Phosphinomethylmalate; 2-Acetamidoethylphosphonate; N-Ethylacetamide; (R)-2-(Phosphonomethyl)malate

Name of this pathway: Phosphonate and phosphinate metabolism - Bacillus anthracis Sterne
KEGG pathway bat00440
Class: Metabolism > Metabolism of other amino acids

Natural products containing carbon-phosphorous bonds, so-called C-P compounds, are derivatives of phosphonate and phosphinate with substitution of alkyl group for hydrogen of phosphorus-hydrogen bonds. C-P compounds have been found in many organisms, but only protists and bacteria, mostly Actinobacteria, have biosynthetic capacity. A common reaction in the biosynthetic pathway is C-P bond forming reaction from phosphoenolpyruvate (PEP) to phosphonopyruvate (PnPy) catalyzed by PEP phosphomutase. 2-Aminoethylphosphonate (AEP) is the most abundant C-P compound in the natural world. AEP derivatives include phosphonoprotein, phosphonoglycan, and phosphonolipid. Other known C-P compounds are bioactive substances used in medicine (antibiotics) and agriculture (herbicide) such as fosfomycin, FR-33289, rhizocticin, and bialaphos.

Related pathways
- Glycolysis / Gluconeogenesis; Pentose phosphate pathway; Glycine, serine and threonine metabolism
